One subsystem of blankName (QuantitativeBiology/ai-hackathon-humangem), a genome-scale metabolic model of Homo sapiens: 131 reactions and 130 genes.

1. Palmitoyl-CoA:L-serine C-palmitoyltransferase (decarboxylating), EC 2.3.1.50
   H+ + palmitoyl-CoA + serine → 3-dehydrosphinganine + CO2 + CoA  (cytosol)
   Genes: SPTLC1 and SPTLC2 and SPTLC3
   Evidence: PMID 17023427, 9363775, 17331073, 11242114, 10722674, 12704216, 1317856

2. Sphinganine:NADP+ 3-oxidoreductase, EC 1.1.1.102
   3-dehydrosphinganine + H+ + NADPH → NADP+ + sphinganine  (cytosol)
   Genes: KDSR
   Evidence: PMID 15328338, 1317856

3. ATP:sphinganine 1-phosphotransferase, EC 2.7.1.91
   ATP + sphinganine → ADP + H+ + sphinganine-1-phosphate  (cytosol)
   Genes: SPHK2 or DBP or SPHK1
   Evidence: PMID 10947957, 10751414, 10802064, 11410609, 2061324

4. 3-sn-phosphatidate phosphohydrolase, EC 3.1.3.4
   H2O + sphinganine-1-phosphate → Pi + sphinganine  (cytosol)
   Genes: PLPP1 or LPIN2 or LPIN3 or LPIN1 or PLPP2 or PLPP3
   Evidence: PMID 12411432, 12815058, 7575445

5. MAR00750, EC 2.3.1.24
   sphinganine + acyl-CoA pool → CoA + dihydroceramide pool + H+  (cytosol)
   Genes: CERS4 or CERS5 or CERS2 or CERS3 or CERS6 or CERS1
   Evidence: PMID 16793762, 16100120, 18165233, 1317856, 9655376

6. dihydroceramide,ferrocytochrome b5:oxygen oxidoreductase (C4-hydroxylating), EC 1.14.-.-
   dihydroceramide pool + H+ + NADPH + O2 → H2O + NADP+ + phytoceramide pool  (cytosol)
   Genes: DEGS1 or DEGS2
   Evidence: PMID 15063729

7. Phytoceramide amidohydrolase, EC 3.5.1.23
   H2O + phytoceramide pool → phytosphingosine + fatty acid pool  (cytosol)
   Genes: ACER3 or ASAH1 or ACER1 or ACER2 or ASAH2
   Evidence: PMID 11356846

8. Sphingosine Kinase 1
   ATP + phytosphingosine → ADP + H+ + Phytosphingosine-1-Phosphate  (cytosol)
   Genes: SPHK1

9. Sphingosine-1-Phosphate Lyase 1 (Phytosphingosine-1-Phosphate, Cytosol)
   Phytosphingosine-1-Phosphate → ethanolamine-phosphate + 2-Hydroxyhexadecanal  (cytosol)

10. Sphinganine-1-phosphate pamlmitaldehyde-lyase, EC 4.1.2.27
   ethanolamine-phosphate + hexadecanal → sphinganine-1-phosphate  (cytosol)
   Genes: SGPL1
   Evidence: PMID 8558101, 11018465, 2061324, 5432798

11. N-acylsphingosine amidohydrolase, EC 3.5.1.23
   dihydroceramide pool + H2O ⇌ sphinganine + fatty acid pool  (cytosol)
   Genes: ACER3 or ASAH1 or ACER1 or ACER2 or ASAH2
   Evidence: PMID 12133002, 4475632, 5810070

12. MAR00754, EC 1.14.-.-
   dihydroceramide pool + H+ + NADPH + O2 → ceramide pool + 2 H2O + NADP+  (cytosol)
   Genes: DEGS1 or DEGS2
   Evidence: PMID 11937514, 9188692, 16137923, 9312549, 9677340, 8449895, 10880336, 10722759, 11937514, 8449895, 11937514, 10722759, 11937514, 8449895, 10880336, 10722759, 10880336

13. ceramide:phosphatidylcholine cholinephosphotransferase, EC 2.7.8.27
   ceramide pool + PC-LD pool → 1,2-diacylglycerol-LD-PC pool + SM pool  (cytosol)
   Genes: SGMS2 or SGMS1
   Evidence: PMID 17449912, 14685263, 19233134, 4339164, 4817756, 17982138

14. Sphingomyelin cholinephosphohydrolase, EC 3.1.4.12
   H2O + SM pool → ceramide pool + H+ + phosphocholine  (cytosol)
   Genes: SMPD3 or SMPD2 or SMPD4 or SMPD1 or ENPP7
   Evidence: PMID 10823942, 12885774, 37279

15. acyl-CoA:sphingosine N-acyltransferase, EC 2.3.1.24
   ceramide pool + CoA + H+ → sphingosine + acyl-CoA pool  (cytosol)
   Genes: CERS4 or CERS5 or CERS2 or CERS3 or CERS6 or CERS1
   Evidence: PMID 17713573, 1317856, 9655376

16. ATP:sphingosine 1-phosphotransferase, EC 2.7.1.91
   ATP + sphingosine → ADP + H+ + sphingosine-1-phosphate  (cytosol)
   Genes: SPHK2 or DBP or SPHK1
   Evidence: PMID 10947957, 10751414, 10802064, 11410609, 2061324

17. 3-sn-phosphatidate phosphohydrolase, EC 3.1.3.4
   H2O + sphingosine-1-phosphate → Pi + sphingosine  (cytosol)
   Genes: PLPP1 or LPIN2 or LPIN3 or LPIN1 or PLPP2 or PLPP3
   Evidence: PMID 9705349

18. sphingosine-1-phosphate palmitaldehyde-lyase (phosphoethanolamine-forming), EC 4.1.2.27
   sphingosine-1-phosphate → ethanolamine-phosphate + hexadecenal  (cytosol)
   Genes: SGPL1
   Evidence: PMID 18558101, 11018465, 2061324, 5432798

19. hexadecanal:NADP+ delta2-oxidoreductase, EC 1.3.1.27
   H+ + hexadecenal + NADPH → hexadecanal + NADP+  (cytosol)

20. ATP:ceramide 1-phosphotransferase, EC 2.7.1.138
   ATP + ceramide pool → ADP + ceramide-1P pool + H+  (cytosol)
   Genes: CERK
   Evidence: PMID 11956206

21. 3-sn-phosphatidate phosphohydrolase, EC 3.1.3.4
   ceramide-1P pool + H2O → ceramide pool + Pi  (cytosol)
   Genes: PLPP1 or LPIN2 or PLPPR2 or PLPPR4 or PLPPR3 or LPIN3 or LPIN1 or PLPP2 or PLPP5 or PLPP3 or PLPP4
   Evidence: PMID 8403799

22. UDP-glucose:N-acylsphingosine D-glucosyltransferase, EC 2.4.1.80
   ceramide pool + UDP-glucose → glucosylceramide pool + H+ + UDP  (cytosol)
   Genes: UGCG
   Evidence: PMID 10856719

23. D-Glucosyl-N-acylsphingosine glucohydrolase, EC 3.2.1.45
   glucosylceramide pool + H2O → ceramide pool + glucose  (cytosol)
   Genes: GBA2 or GBA1 or GBA3
   Evidence: PMID 12133002, 4475632, 5810070

24. Ceramide Diffusion
   ceramide pool [extracellular] ⇌ ceramide pool [cytosol]

25. MAR08245
   H2O + SM pool → sphingosylphosphorylcholine + fatty acid pool  (cytosol)

26. MAR08246, EC 3.1.4.12
   H2O + sphingosylphosphorylcholine → H+ + phosphocholine + sphingosine  (cytosol)
   Genes: SMPD3 or SMPD2 or SMPD4 or SMPD1 or ENPP7

27. MAR08219
   dihydroceramide pool + NADP+ → ceramide pool + H+ + NADPH  (cytosol)
   Genes: DEGS1 or DEGS2

28. MAR08220
   dihydroceramide pool + FAD → ceramide pool + FADH2  (cytosol)
   Genes: DEGS1 or DEGS2

29. MAR03238
   dihydroceramide pool + H+ + NADH + O2 → ceramide pool + 2 H2O + NAD+  (cytosol)
   Evidence: PMID 10722759, 10880336, 11937514, 8449895

30. Sphingolipid C-4 Hydroxylase (Des2)
   dihydroceramide pool + H+ + NADPH + O2 → H2O + NADP+ + Phytoceramide  (cytosol)
   Genes: DEGS2

31. MAR00763, EC 2.7.8.3
   CDP-choline + ceramide pool ⇌ CMP + H+ + SM pool  (endoplasmic reticulum)
   Evidence: PMID 10856719, 13610834

32. 3-sn-phosphatidate phosphohydrolase, EC 3.1.3.4
   H2O + sphingosine-1-phosphate → Pi + sphingosine  (extracellular)
   Genes: PLPP1 or PLPP2 or PLPP3
   Evidence: PMID 9705349

33. UDP-alpha-D-galactose:beta-D-glucosyl-(1<->1)-ceramide 4-beta-D-galactosyltransferase, EC 2.4.1.-
   glucosylceramide pool + UDP-galactose → H+ + LacCer pool + UDP  (Golgi apparatus)
   Genes: B3GNT3

34. MAR08148, EC 2.4.1.228
   LacCer pool + UDP-galactose → globotriaosylceramide + H+ + UDP  (Golgi apparatus)
   Genes: A4GALT

35. MAR08149, EC 2.4.1.79
   globotriaosylceramide + UDP-N-acetyl-D-galactosamine → globoside + H+ + UDP  (Golgi apparatus)
   Genes: B3GALNT1

36. MAR08150, EC 2.4.1.-
   globoside + UDP-galactose → galactosylgloboside + H+ + UDP  (Golgi apparatus)
   Genes: B3GALT5

37. MAR08151, EC 2.4.1.-
   galactosylgloboside + UDP-N-acetylglucosamine → glcnac-gal-globoside + H+ + UDP  (Golgi apparatus)
   Genes: B3GNT3

38. MAR08152, EC 2.4.1.-
   glcnac-gal-globoside + UDP-galactose → gal-glcnac-gal-globoside + H+ + UDP  (Golgi apparatus)
   Genes: B3GNT3

39. MAR08155, EC 2.4.99.4
   CMP-N-acetylneuraminate + galactosylgloboside → CMP + H+ + sialyl-galactosylgloboside  (Golgi apparatus)
   Genes: ST3GAL1 or ST3GAL4 or ST3GAL2

40. MAR08156, EC 2.4.99.-
   CMP-N-acetylneuraminate + sialyl-galactosylgloboside → CMP + H+ + sialyl(1,3)-sialyl(2,6)-galactosylgloboside  (Golgi apparatus)
   Genes: ST6GALNAC2

41. MAR08159, EC 2.4.99.-
   CMP-N-acetylneuraminate + sialyl-galactosylgloboside → CMP + H+ + sialyl(2,3)-sialyl(2,6)-galactosylgloboside  (Golgi apparatus)
   Genes: ST6GALNAC2

42. MAR08162, EC 2.4.99.8
   CMP-N-acetylneuraminate + sialyl-galactosylgloboside → CMP + disialylgalactosylgloboside + H+  (Golgi apparatus)
   Genes: ST8SIA1

43. MAR08221, EC 2.4.1.69
   galactosylgloboside + GDP-L-fucose → fucosyl-galactosylgloboside + GDP + H+  (Golgi apparatus)
   Genes: FUT1 or FUT2

44. MAR08194, EC 2.4.1.-
   globoside + N-acetylgalactosamine → beta-GalNAc-globoside + H2O  (Golgi apparatus)
   Genes: B3GNT3

45. MAR08198, EC 2.4.1.88
   globoside + UDP-N-acetyl-D-galactosamine → alpha-GalNAc-globoside + H+ + UDP  (Golgi apparatus)
   Genes: GBGT1

46. MAR08249, EC 2.4.1.-
   globotriaosylceramide + UDP-galactose → galthcrm heparan sulfate + H+ + UDP  (Golgi apparatus)
   Genes: B3GNT3

47. MAR08250, EC 2.4.1.-
   galthcrm heparan sulfate + UDP-galactose → galgalthcrm heparan sulfate + H+ + UDP  (Golgi apparatus)
   Genes: B3GNT3

48. MAR08251, EC 2.4.1.-
   galgalthcrm heparan sulfate + UDP-galactose → galgalgalthcrm heparan sulfate + H+ + UDP  (Golgi apparatus)
   Genes: B3GNT3

49. MAR08165, EC 2.4.1.92
   LacCer pool + UDP-N-acetyl-D-galactosamine → GA2 + H+ + UDP  (Golgi apparatus)
   Genes: B4GALNT1

50. MAR08166, EC 2.4.1.62
   GA2 + UDP-galactose → GA1 + H+ + UDP  (Golgi apparatus)
   Genes: B3GALT4

51. MAR08167, EC 2.4.99.4
   CMP-N-acetylneuraminate + GA1 → CMP + GM1b + H+  (Golgi apparatus)
   Genes: ST3GAL1 or ST3GAL4 or ST3GAL2

52. MAR08168, EC 2.4.99.-, 2.4.99.7
   CMP-N-acetylneuraminate + GM1b → CMP + GD1alpha + H+  (Golgi apparatus)
   Genes: ST6GALNAC5 or ST6GALNAC4 or ST6GALNAC6 or ST6GALNAC3

53. MAR08169, EC 2.4.99.-
   CMP-N-acetylneuraminate + GD1alpha → CMP + GT1aalpha + H+  (Golgi apparatus)
   Genes: ST6GALNAC2

54. MAR08170, EC 2.4.99.-
   CMP-N-acetylneuraminate + GT1aalpha → CMP + GQ1balpha + H+  (Golgi apparatus)
   Genes: ST6GALNAC2

55. MAR08171, EC 2.4.99.-
   CMP-N-acetylneuraminate + GM1b → CMP + GD1c + H+  (Golgi apparatus)
   Genes: ST8SIA5
   Evidence: PMID 9199191

56. MAR08172, EC 2.4.99.-
   CMP-N-acetylneuraminate + GA2 → CMP + GM2alpha + H+  (Golgi apparatus)
   Genes: ST6GALNAC2

57. MAR08173, EC 2.4.1.-
   GM2alpha + UDP-galactose → GM1alpha + H+ + UDP  (Golgi apparatus)
   Genes: B3GNT3

58. MAR08174, EC 2.4.99.-
   CMP-N-acetylneuraminate + GM1alpha → CMP + GD1beta + H+  (Golgi apparatus)
   Genes: ST6GALNAC2

59. MAR08184, EC 2.4.99.9
   CMP-N-acetylneuraminate + LacCer pool → CMP + GM3 + H+  (Golgi apparatus)
   Genes: ST3GAL5

60. MAR08179
   CMP-N-acetylneuraminate + GM3 → CMP + GD3 + H+  (Golgi apparatus)
   Genes: ST8SIA1

61. MAR08180, EC 2.4.99.-
   CMP-N-acetylneuraminate + GD3 → CMP + GT3 + H+  (Golgi apparatus)
   Genes: ST8SIA5
   Evidence: PMID 9199191

62. MAR08192, EC 2.4.1.92
   GT3 + UDP-N-acetyl-D-galactosamine → GT2 + H+ + UDP  (Golgi apparatus)
   Genes: B4GALNT1

63. MAR08187, EC 2.4.1.62
   GT2 + UDP-galactose → GT1c + H+ + UDP  (Golgi apparatus)
   Genes: B3GALT4

64. MAR08176, EC 2.4.99.-
   CMP-N-acetylneuraminate + GT1c → CMP + GQ1c + H+  (Golgi apparatus)
   Genes: ST6GALNAC2

65. MAR08177, EC 2.4.99.-
   CMP-N-acetylneuraminate + GQ1c → CMP + GP1c + H+  (Golgi apparatus)
   Genes: ST8SIA5
   Evidence: PMID 1606358

66. MAR08183, EC 2.4.99.-
   CMP-N-acetylneuraminate + GQ1c → CMP + GP1calpha + H+  (Golgi apparatus)
   Genes: ST8SIA5

67. MAR08228
   acetyl-CoA + GT3 → 9-O-acetylated-GT3 + CoA  (Golgi apparatus)
   Genes: SLC33A1

68. MAR08191, EC 2.4.1.92
   GD3 + UDP-N-acetyl-D-galactosamine → GD2 + H+ + UDP  (Golgi apparatus)
   Genes: B4GALNT1

69. MAR08186, EC 2.4.1.62
   GD2 + UDP-galactose → GD1b + H+ + UDP  (Golgi apparatus)
   Genes: B3GALT4

70. MAR08189, EC 2.4.99.4
   CMP-N-acetylneuraminate + GD1b → CMP + GT1b + H+  (Golgi apparatus)
   Genes: ST3GAL1 or ST3GAL4 or ST3GAL2

71. MAR08178, EC 2.4.99.-
   CMP-N-acetylneuraminate + GT1b → CMP + GQ1balpha + H+  (Golgi apparatus)
   Genes: ST6GALNAC6

72. MAR08181, EC 2.4.99.-
   CMP-N-acetylneuraminate + GT1b → CMP + GQ1b + H+  (Golgi apparatus)
   Genes: ST8SIA5
   Evidence: PMID 9199191

73. MAR08226
   acetyl-CoA + GD3 → 9-O-acetylated-GD3 + CoA  (Golgi apparatus)
   Genes: SLC33A1

74. MAR08190, EC 2.4.1.92
   GM3 + UDP-N-acetyl-D-galactosamine → GM2 + H+ + UDP  (Golgi apparatus)
   Genes: B4GALNT1

75. MAR08185, EC 2.4.1.62
   GM2 + UDP-galactose → GM1 + H+ + UDP  (Golgi apparatus)
   Genes: B3GALT4

76. MAR08188, EC 2.4.99.4
   CMP-N-acetylneuraminate + GM1 → CMP + GD1a + H+  (Golgi apparatus)
   Genes: ST3GAL1 or ST3GAL4 or ST3GAL2

77. MAR08175, EC 2.4.99.-
   CMP-N-acetylneuraminate + GD1a → CMP + GT1aalpha + H+  (Golgi apparatus)
   Genes: ST6GALNAC6

78. MAR08182, EC 2.4.99.-
   CMP-N-acetylneuraminate + GD1a → CMP + GT1a + H+  (Golgi apparatus)
   Genes: ST8SIA5
   Evidence: PMID 9199191

79. MAR08197
   beta-GalNAc-globoside + H+ + UDP → globoside + UDP-N-acetyl-D-galactosamine  (lysosome)

80. MAR08201, EC 3.2.1.49
   alpha-GalNAc-globoside + H+ + UDP → globoside + UDP-N-acetyl-D-galactosamine  (lysosome)
   Genes: NAGA

81. beta-D-Galactosyl-1,4-beta-D-glucosylceramide galactohydrolase, EC 3.2.1.23
   H2O + LacCer pool → galactose + glucosylceramide pool  (lysosome)
   Genes: LCT and GLB1L and GLB1 and TMPPE

82. MAR08206, EC 2.8.2.11
   D-galactosyl-N-acylsphingosine + PAPS → H+ + PAP + sulfatide galactocerebroside  (Golgi apparatus)
   Genes: GAL3ST1

83. MAR08209
   H2O + sulfatide galactocerebroside → D-galactosyl-N-acylsphingosine + H+ + sulfate  (lysosome)
   Genes: ARSA

84. D-galactosyl-N-acylsphingosine galactohydrolase, EC 3.2.1.46
   D-galactosyl-N-acylsphingosine + H2O → ceramide pool + galactose  (lysosome)
   Genes: GALC

85. N-Acylsphingosine amidohydrolase
   ceramide pool + H2O → sphingosine + fatty acid pool  (lysosome)
   Genes: ASAH1

86. 3'-Phosphoadenylylsulfate:digalactosylceramide 3'-sulfotransferase, EC 2.8.2.11
   digalactosylceramide + PAPS → digalactosylceramidesulfate + H+ + PAP  (Golgi apparatus)
   Genes: GAL3ST1

87. Digalactosylceramide galactohydrolase, EC 3.2.1.22
   digalactosylceramide + H2O → D-galactosyl-N-acylsphingosine + galactose  (lysosome)
   Genes: GLA

88. MAR08224
   acetyl-CoA + GD3 → 9-O-acetylated-GD3 + CoA  (cytosol)
   Genes: SLC33A1

89. MAR08227
   acetyl-CoA + GT3 → 9-O-acetylated-GT3 + CoA  (cytosol)
   Genes: SLC33A1

90. 3-sn-phosphatidate phosphohydrolase, EC 3.1.3.-
   H2O + sphinganine-1-phosphate → Pi + sphinganine  (endoplasmic reticulum)
   Genes: SGPP1

91. 3-sn-phosphatidate phosphohydrolase, EC 3.1.3.-
   H2O + sphingosine-1-phosphate → Pi + sphingosine  (endoplasmic reticulum)
   Genes: SGPP1

92. Sphinganine-1-phosphate pamlmitaldehyde-lyase, EC 4.1.2.27
   sphinganine-1-phosphate → ethanolamine-phosphate + hexadecanal  (endoplasmic reticulum)
   Genes: SGPL1

93. MAR08238, EC 4.1.2.27
   H2O + sphingosine-1-phosphate → ethanolamine-phosphate + H+ + palmitate  (endoplasmic reticulum)
   Genes: SGPL1

94. UDP-glucose:N-acylsphingosine D-glucosyltransferase, EC 2.4.1.80
   ceramide pool + UDP-glucose → glucosylceramide pool + H+ + UDP  (endoplasmic reticulum)
   Genes: UGCG

95. UDP-alpha-D-galactose:beta-D-glucosyl-(1<->1)-ceramide 4-beta-D-galactosyltransferase, EC 2.4.1.-
   glucosylceramide pool + UDP-galactose → H+ + LacCer pool + UDP  (endoplasmic reticulum)
   Genes: GLT8D1 or B4GALT7 or PIGV or PIGB or POMGNT1 or B4GALT1 or UGGT2 or GALNT7 or B4GALT2 or A4GNT or B4GALT6 or PIGZ or GLT8D2 or B4GALT4 or GCNT7 or STT3A or UGGT1 or B4GALNT3 or PIGM or OGT or GBGT1 or B3GNT7 or B4GALT5 or B4GALT3 or B3GALT2 or B3GALNT2 or STT3B or B4GALNT2 or MGAT5B or B3GNT2 or B3GALT1 or FUT9 or POFUT3 or QTGAL or B3GNT4 or B3GNT5 or B3GNT8 or B3GNT3 or FUT7 or B4GALNT4 or B3GALT5 or B3GLCT or FUT4 or POFUT4 or B3GNT6 or GLT6D1 or B3GNT9 or ALG1L2
   Evidence: PMID 10856719

96. Beta-1, 4 N-Acetylgalactosaminyltransferase, EC 2.4.1.92
   UDP-N-acetyl-D-galactosamine + Galactosyl Glucosyl Ceramide → GA2 + H+ + UDP  (Golgi apparatus)
   Genes: B4GALNT1
   Evidence: PMID 1601877, 8702839

97. Beta-Galactosidase, Lysosomal
   H2O + Ganglioside Gm1 → galactose + GM2  (lysosome)
   Genes: CTSA or GALNS or GLB1 or GM2A or PSAP or NEU1

98. Hexosaminidase A, Lysosomal
   GM2 + H2O → GM3 + N-acetylgalactosamine  (lysosome)
   Genes: HEXB and GM2A and HEXA

99. Sialidase, Lysosomal (Neu1)
   GM3 + H2O → N-acetylneuraminate + Galactosyl Glucosyl Ceramide  (lysosome)
   Genes: CTSA and GALNS and GLB1 and NEU1

100. Beta-Galactosidase, Lysosomal
   H2O + GA1 → galactose + GA2  (lysosome)
   Genes: CTSA or GALNS or GLB1 or GM2A or PSAP or NEU1

101. Hexosaminidase A;Lysosomal Or Hexosaminidase B;Lysosomal
   H2O + GA2 → N-acetylgalactosamine + Galactosyl Glucosyl Ceramide  (lysosome)
   Genes: (HEXB and GM2A and HEXA) or (HEXB and GM2A)

102. Beta-Galactosidase, Lysosomal
   H2O + GD1b → galactose + GD2  (lysosome)
   Genes: GLB1

103. Hexosaminidase A, Lysosomal
   H2O + GD2 → N-acetylgalactosamine + GD3  (lysosome)
   Genes: HEXB and HEXA

104. Beta-Galactosidase Lysosomal
   H2O + GM1alpha → galactose + GM2alpha  (lysosome)
   Genes: GLB1

105. Alpha-Galactosidase, Lysosomal
   globotriaosylceramide + H2O → galactose + Galactosyl Glucosyl Ceramide  (lysosome)
   Genes: GLA and PSAP

106. Sialidase, Cytosol (Neu2)
   GD1a + H2O → N-acetylneuraminate + Ganglioside Gm1  (cytosol)
   Genes: NEU2

107. Sialidase, Cytosol (Neu2)
   H2O + Ganglioside Gm1 → GA1 + N-acetylneuraminate  (cytosol)
   Genes: NEU2

108. Sialidase, Cytosol (Neu2)
   GD1b + H2O → N-acetylneuraminate + Ganglioside Gm1  (cytosol)
   Genes: NEU2

109. Sialidase, Plasma Membrane (Neu3)
   GD1c + H2O → N-acetylneuraminate + GM1b  (extracellular)

110. Sialidase, Plasma Membrane (Neu3)
   H2O + GM1b → N-acetylneuraminate + GA1  (extracellular)
   Genes: NEU3

111. Sialidase, Plasma Membrane (Neu3)
   H2O + GD1a → N-acetylneuraminate + Ganglioside Gm1  (extracellular)
   Genes: NEU3

112. Sialidase, Plasma Membrane (Neu3)
   GQ1b + H2O → N-acetylneuraminate + GT1b  (extracellular)
   Genes: NEU3

113. Sialidase, Plasma Membrane (Neu3)
   H2O + GT1b → N-acetylneuraminate + GD1b  (extracellular)
   Genes: NEU3

114. Sialidase, Plasma Membrane (Neu3)
   H2O + GD1b → N-acetylneuraminate + Ganglioside Gm1  (extracellular)
   Genes: NEU3

115. Sialidase, Plasma Membrane (Neu3)
   H2O + GD2 → GM2 + N-acetylneuraminate  (extracellular)
   Genes: NEU3

116. Hexosaminidase A, Plasma Membrane
   H2O + GM2 → N-acetylgalactosamine + GM3  (extracellular)
   Genes: HEXB and GM2A and HEXA

117. Sialidase, Plasma Membrane (Neu3)
   H2O + GM3 → N-acetylneuraminate + Galactosyl Glucosyl Ceramide  (extracellular)
   Genes: NEU3

118. Beta-Galactosidase, Plasma Membrane
   H2O + Galactosyl Glucosyl Ceramide → galactose + glucosylceramide pool  (extracellular)
   Genes: GLB1

119. MAR00766, EC 3.2.1.23
   galactose + glucosylceramide pool → H2O + LacCer pool  (extracellular)
   Genes: LCT or GLB1L or GLB1
   Evidence: PMID 12133002, 4475632, 5810070

120. Beta-Glucosidase, Plasma Membrane (Gba2)
   glucosylceramide pool + H2O → glucose + ceramide pool  (extracellular)
   Genes: GBA2

121. Sphingomyelin Synthase 2
   PC-LD pool + ceramide pool → SM pool + 1,2-diacylglycerol-LD-PC pool  (extracellular)
   Genes: SGMS2

122. Alpha-N-Acetylneuraminate Alpha-2, 8-Sialyltransferase
   GM3 + CMP-N-acetylneuraminate → CMP + H+ + GD3  (extracellular)
   Genes: ST8SIA4

123. Sialidase, Plasma Membrane (Neu3)
   H2O + GD3 → N-acetylneuraminate + GM3  (extracellular)
   Genes: NEU3

124. Sialidase, Nucleus (Neu3 Or Neu1)
   H2O + GD1a → N-acetylneuraminate + Ganglioside Gm1  (nucleus)
   Genes: NEU3 or NEU1

125. Sphingosine Kinase 2
   ATP + sphingosine → ADP + H+ + sphingosine-1-phosphate  (nucleus)
   Genes: SPHK2

126. Sphingosine Kinase 2
   ATP + sphinganine → ADP + H+ + sphinganine-1-phosphate  (nucleus)
   Genes: SPHK2

127. acyl-CoA:sphingosine N-acyltransferase, EC 3.5.1.23
   ceramide pool + CoA + H+ → sphingosine + acyl-CoA pool  (Golgi apparatus)
   Genes: ASAH1 or ACER1 or ACER2 or ASAH2
   Evidence: PMID 16940153

128. ceramide:phosphatidylcholine cholinephosphotransferase, EC 2.7.8.27
   ceramide pool + PC-LD pool → SM pool + 1,2-diacylglycerol-LD-PC pool  (Golgi apparatus)
   Genes: SGMS2 or SGMS1
   Evidence: PMID 17449912, 14976195, 14685263, 4339164, 4817756

129. Sphingomyelin cholinephosphohydrolase, EC 3.1.4.12
   H2O + SM pool → ceramide pool + H+ + phosphocholine  (Golgi apparatus)
   Genes: SMPD3

130. Sphingomyelin Synthase
   ceramide pool + PC-LD pool → SM pool + 1,2-diacylglycerol-LD-PC pool  (nucleus)

131. Neutral Sphingomyelinase
   H2O + SM pool → H+ + ceramide pool + phosphocholine  (nucleus)
   Genes: SMPD3

Subsystem: Sphingolipid metabolism